One subsystem of Path2Models BMID000000141932, a genome-scale metabolic model of Rhizobium fredii (strain HH103): 20 reactions and 38 genes.
The model assigns no subsystems; reactions are grouped by the KEGG pathway of their KEGG reaction, so a group may be only a fragment of its pathway. Arrows are two-way because the pipeline did not curate directions.

- 2-oxoglutarate + L-phenylalanine ⇌ keto-phenylpyruvate + L-glutamate in the intracellular. L-Phenylalanine:2-oxoglutarate aminotransferase (EC 2.6.1.1, 2.6.1.24, 2.6.1.42, 2.6.1.5, 2.6.1.57, 2.6.1.58, 2.6.1.60, 2.6.1.7, 2.6.1.9), encoded by SFHH103_03882 or SFHH103_00744 or SFHH103_02633 or SFHH103_03297 or SFHH103_04383 or SFHH103_02137 or SFHH103_02504 or SFHH103_03442 or SFHH103_03607 or SFHH103_06781.
- CO(2) + (2-hydroxyphenyl)acetate ⇌ keto-phenylpyruvate + dioxygen in the intracellular. Phenylpyruvate:oxygen oxidoreductase (hydroxylating,decarboxylating) (EC 1.13.11.27), encoded by SFHH103_03009 or SFHH103_06820.
- H(+) + NADH(2-) + dioxygen + (2E)-3-phenylprop-2-enoate ⇌ (2E)-3-(cis-5,6-dihydroxycyclohexa-1,3-dien-1-yl)prop-2-enoate + NAD(+) in the intracellular. trans-cinnamate,NADH:oxygen oxidoreductase (2,3-hydroxylating) (EC 1.14.12.19), encoded by SFHH103_04880 or SFHH103_05516 or SFHH103_05517.
- H(+) + NADH(2-) + 3-phenylpropionate + dioxygen ⇌ 3-(cis-5,6-dihydroxycyclohexa-1,3-dienyl)propanoate + NAD(+) in the intracellular. 3-phenylpropanoate,NADH:oxygen oxidoreductase (2,3-hydroxylating) (EC 1.14.12.19), encoded by SFHH103_04880 or SFHH103_05516 or SFHH103_05517.
- H(+) + NADH(2-) + 3-oxoadipyl-CoA(5-) ⇌ 3-hydroxyadipyl-CoA + NAD(+) in the intracellular. (S)-3-hydroxyacyl-CoA:NAD+ oxidoreductase (EC 1.1.1.157, 1.1.1.35), encoded by SFHH103_02616 or SFHH103_00188.
- H2O + 2,3-didehydroadipoyl-CoA ⇌ 3-hydroxyadipyl-CoA in the intracellular. (3S)-3-hydroxyacyl-CoA hydro-lyase (EC 4.2.1.17), encoded by SFHH103_03967 or SFHH103_05143 or SFHH103_00188.
- H2O + NAD(+) + L-phenylalanine ⇌ H(+) + NADH(2-) + NH4(+) + keto-phenylpyruvate in the intracellular. L-phenylalanine:NAD+ oxidoreductase (deaminating) (EC 1.4.1.20, 1.4.1.9), encoded by SFHH103_00744 or SFHH103_02137 or SFHH103_02504 or SFHH103_02633 or SFHH103_03297 or SFHH103_03442 or SFHH103_03607 or SFHH103_03882 or SFHH103_04383 or SFHH103_06781.
- H2O + D-phenylalanine zwitterion + an oxidized electron acceptor ⇌ NH4(+) + keto-phenylpyruvate + AH2 in the intracellular. D-phenylalanine:acceptor oxidoreductase (deaminating) (EC 1.4.99.1), encoded by SFHH103_00401 or SFHH103_02971 or SFHH103_03027 or SFHH103_06560.
- H(+) + H2O + 2-phenylacetamide ⇌ H(+) + NH4(+) + phenylacetate in the intracellular. 2-phenylacetamide amidohydrolase (EC 3.5.1.4), encoded by SFHH103_06511.
- H2O + dioxygen + L-phenylalanine ⇌ NH4(+) + keto-phenylpyruvate + hydrogen peroxide in the intracellular. L-Phenylalanine:oxygen oxidoreductase (deaminating) (EC 1.4.3.2), encoded by SFHH103_00744 or SFHH103_02137 or SFHH103_02504 or SFHH103_02633 or SFHH103_03297 or SFHH103_03442 or SFHH103_03607 or SFHH103_03882 or SFHH103_04383 or SFHH103_06781.
- 2-oxoglutarate + D-phenylalanine zwitterion ⇌ keto-phenylpyruvate + D-glutamate in the intracellular. D-Phenylalanine:2-oxoglutarate aminotransferase (EC 2.6.1.21), encoded by SFHH103_01186.
- pyruvate + L-phenylalanine ⇌ keto-phenylpyruvate + L-alanine zwitterion in the intracellular. L-phenylalanine:pyruvate aminotransferase (EC 2.6.1.58), encoded by SFHH103_00744 or SFHH103_02137 or SFHH103_02504 or SFHH103_02633 or SFHH103_03297 or SFHH103_03442 or SFHH103_03607 or SFHH103_03882 or SFHH103_04383 or SFHH103_06781.
- diphosphate(3-) + AMP + phenylacetyl-CoA(4-) ⇌ CoA + ATP + phenylacetate in the intracellular. Phenylacetate:CoA ligase (EC 6.2.1.-, 6.2.1.30), encoded by SFHH103_02462 or SFHH103_05135.
- dioxygen + L-phenylalanine ⇌ CO(2) + 2-phenylacetamide in the intracellular. L-Phenylalanine:oxygen 2-oxidoreductase (decarboxylating) (EC 1.11.1.21, 1.11.1.7), encoded by SFHH103_05796.
- H2O + 2-(1,2-epoxy-1,2-dihydrophenyl)acetyl-CoA + NADP(+) ⇌ H(+) + dioxygen + phenylacetyl-CoA(4-) + NADPH in the intracellular. phenylacetyl-CoA:oxygen oxidoreductase (1,2-epoxidizing) (EC 1.14.13.149), encoded by SFHH103_02466 or SFHH103_02467 or SFHH103_02468 or SFHH103_02469 or SFHH103_02470.
- benzoate + glycine ⇌ N-benzoylglycine + H2O in the intracellular. N-Benzoylglycine amidohydrolase (EC 3.5.1.32), encoded by SFHH103_00213 or SFHH103_01780 or SFHH103_02657.
- oxepin-CoA ⇌ 2-(1,2-epoxy-1,2-dihydrophenyl)acetyl-CoA in the intracellular. 2-(1,2-epoxy-1,2-dihydrophenyl)acetyl-CoA isomerase (EC 5.3.3.18), encoded by SFHH103_02460.
- H2O + oxepin-CoA ⇌ 3-oxo-5,6-dehydrosuberyl-CoA semialdehyde in the intracellular. 2-oxepin-2(3H)-ylideneacetyl-CoA hydrolyase (EC 3.7.1.16), encoded by SFHH103_02464.
- H2O + 3-oxo-5,6-dehydrosuberyl-CoA semialdehyde + NADP(+) ⇌ 2 H(+) + 3-oxo-5,6-dehydrosuberyl-CoA + NADPH in the intracellular. 3-oxo-5,6-dehydrosuberyl-CoA semialdehyde:NADP+ oxidoreductase (EC 1.17.1.7), encoded by SFHH103_02464.
- CoA + 3-oxo-5,6-dehydrosuberyl-CoA ⇌ acetyl-CoA(4-) + 2,3-didehydroadipoyl-CoA in the intracellular. R09839, encoded by SFHH103_02460.

Subsystem: Phenylalanine metabolism